Organism: Bos taurus
Category: Metabolite Pathway / Metabolic
Propagated by homology from SMP0038966

Description
A triglyceride (TG, triacylglycerol, TAG, or triacylglyceride) is an ester derived from glycerol and three fatty acids. Triglycerides are the main constituents of body fat in humans and other animals, as well as vegetable fat. They are also present in the blood to enable the bidirectional transference of adipose fat and blood glucose from the liver, and are a major component of human skin oils (Wikipedia). De novo biosynthesis of triglycerides is also known as the phosphatidic acid pathway, and it is mainly associated with the liver and adipose tissue. All membrane-localized enzymes are coloured dark green in the image. First, dihydroxyacetone phosphate (or glycerone phosphate) from glycolysis is used by the cytosolic enzyme glycerol-3-phosphate dehydrogenase [NAD(+)] to synthesize sn-glycerol 3-phosphate. Second, the mitochondrial outer membrane enzyme glycerol-3-phosphate acyltransferase esterifies an acyl-group to the sn-1 position of sn-glycerol 3-phosphate to form 1-acyl-sn-glycerol 3-phosphate (lysophosphatidic acid or LPA). The next three steps are localized to the endoplasmic reticulum membrane. The enzyme 1-acyl-sn-glycerol-3-phosphate acyltransferase converts LPA into phosphatidic acid (1,2-diacyl-sn-glycerol 3-phosphate) by esterifying an acyl-group to the sn-2 position of the glycerol backbone. Next, magnesium-dependent phosphatidate phosphatase catalyzes the conversion of phosphatidic acid into diacylglycerol. Last, the enzyme diacylglycerol O-acyltransferase synthesizes triacylglycerol from diacylglycerol and a fatty acyl-CoA.

Reactions
1. NADH + Dihydroxyacetone phosphate + Hydrogen Ion => NAD + Glycerol 3-phosphate; catalysed by Glycerol-3-phosphate dehydrogenase [NAD(+)], cytoplasmic (GPD1)
2. Anteisopentacosanoyl-CoA + Glycerol 3-phosphate => Coenzyme A + LPA(a-25:0/0:0); catalysed by Dihydroxyacetone phosphate acyltransferase (GNPAT)
3. Transport: LPA(a-25:0/0:0) [Mitochondrial Outer Membrane] => LPA(a-25:0/0:0) [Endoplasmic Reticulum Membrane]
4. LPA(a-25:0/0:0) + Stearoyl-CoA => Coenzyme A + PA(a-25:0/18:0); catalysed by 1-acyl-sn-glycerol-3-phosphate acyltransferase alpha (AGPAT1)
5. Water + PA(a-25:0/18:0) => DG(a-25:0/18:0/0:0) + Phosphate; catalysed by Lipin 1 (LPIN1)
6. Isotetracosanoyl-CoA + DG(a-25:0/18:0/0:0) => Coenzyme A + TG(a-25:0/18:0/i-24:0); catalysed by Diacylglycerol O-acyltransferase 1 (DGAT1)

Linked pathways
Glycolysis via Dihydroxyacetone phosphate

Proteins
Glycerol-3-phosphate dehydrogenase [NAD(+)], cytoplasmic (GPD1, Q5EA88); Dihydroxyacetone phosphate acyltransferase (GNPAT, A4IF87); Lipin 1 (LPIN1, E1BPE8); Diacylglycerol O-acyltransferase 1 (DGAT1, Q8MK44); 1-acyl-sn-glycerol-3-phosphate acyltransferase alpha (AGPAT1, Q95JH2)

Metabolites
Anteisopentacosanoyl-CoA; Coenzyme A; DG(a-25:0/18:0/0:0); Dihydroxyacetone phosphate; Glycerol 3-phosphate; Hydrogen Ion; Isotetracosanoyl-CoA; LPA(a-25:0/0:0); NAD; NADH; PA(a-25:0/18:0); Phosphate; Stearoyl-CoA; TG(a-25:0/18:0/i-24:0); Water

References
PMID 8944226, PMID 16305752, PMID 11860120, PMID 19393038, PMID 11827942, PMID 12077321

Pathway: De Novo Triacylglycerol Biosynthesis TG(a-25:0/18:0/i-24:0) (SMP0110799, PW111842)